Pathway: DNA replication - Aquimarina sp. AD1
KEGG pathway aqa03030
Organism: Aquimarina sp. AD1 (Prokaryotes > Bacteria > Bacteroidota > Aquimarina)
Derived from the reference map by orthology, which does not show that the pathway is active here.
Class: Genetic Information Processing > Replication and repair

Genes
- D1815_03200: exonuclease [K02342; EC 2.7.7.7]
- D1815_10235: 3'-5' exonuclease [K02342; EC 2.7.7.7]
- D1815_12165: DNA polymerase III subunit epsilon [K02342; EC 2.7.7.7]
- D1815_18765: 3'-5' exonuclease [K02342; EC 2.7.7.7]
- D1815_02825: DNA polymerase III subunit alpha [K02337; EC 2.7.7.7]
- D1815_14575: DNA polymerase III subunit alpha [K02337; EC 2.7.7.7]
- D1815_16755: DNA polymerase III subunit delta' [K02341; EC 2.7.7.7]
- holA (D1815_03515): DNA polymerase III subunit delta [K02340; EC 2.7.7.7]
- dnaN (D1815_08470): DNA polymerase III subunit beta [K02338; EC 2.7.7.7]
- dnaB (D1815_09655): replicative DNA helicase [K02314; EC 5.6.2.3]
- D1815_20780: DNA primase [K02316; EC 2.7.7.101]
- ssb (D1815_12860): single-stranded DNA-binding protein [K03111]
- ssb (D1815_15115): single-stranded DNA-binding protein [K03111]
- D1815_16245: ribonuclease H [K03469; EC 3.1.26.4]
- D1815_12615: ribonuclease HII [K03470; EC 3.1.26.4]
- D1815_19310: DNA polymerase I [K02335; EC 2.7.7.7]
- ligA (D1815_03095): NAD-dependent DNA ligase LigA [K01972; EC 6.5.1.2]
